One subsystem of AGORA2 Enterococcus faecium E1162, a genome-scale metabolic model of Enterococcus faecium E1162, version 2.01: 160 reactions and 189 genes (part 2 of 2).

- ATP [cytosol] + Glycyl-L-tyrosine [extracellular space] + H2O [cytosol] => ADP [cytosol] + Glycyl-L-tyrosine [cytosol] + H+ [cytosol] + phosphate [cytosol]. Glycyl-L-tyrosine transport via ABC system, encoded by (EFME1162_RS17310 or EFME1162_RS17780) or EFME1162_RS17320 or (EFME1162_RS17305 or EFME1162_RS17775) or (EFME1162_RS17755 or EFME1162_RS17325).
- Glycine [extracellular space] + H+ [extracellular space] <=> Glycine [cytosol] + H+ [cytosol]. Glycine Reversible Transport via Proton Symport, encoded by 535206.4.171_7.peg or 535206.4.2116_7.peg or 535206.4.2144_7.peg.
- H2O [extracellular space] <=> H2O [cytosol]. H2O Transport via Diffusion, no gene assigned.
- ATP [cytosol] + H2O [cytosol] + Protoheme [extracellular space] => ADP [cytosol] + H+ [cytosol] + Protoheme [cytosol] + phosphate [cytosol]. Heme transport via ABC system (EC 3.6.3.41), no gene assigned.
- ATP [cytosol] + H2O [cytosol] + Hg2+ [cytosol] => ADP [cytosol] + H+ [cytosol] + Hg2+ [extracellular space] + phosphate [cytosol]. Mercury (Hg+2) ABC transporter, encoded by EFME1162_RS21620 or EFME1162_RS13855 or EFME1162_RS13860 or EFME1162_RS18675 or EFME1162_RS14475.
- L-histidine [cytosol] <=> L-histidine [extracellular space]. Transport of L-Histidine by Y+ Transporter, encoded by 535206.4.2064_16.peg.
- 4-Amino-5-hydroxymethyl-2-methylpyrimidine [extracellular space] + ATP [cytosol] + H2O [cytosol] => 4-Amino-5-hydroxymethyl-2-methylpyrimidine [cytosol] + ADP [cytosol] + H+ [cytosol] + phosphate [cytosol]. Hydroxymethylpyrimidine transport via ABC, encoded by 535206.4.1214.peg.
- Hypoxanthine [extracellular space] <=> Hypoxanthine [cytosol]. Hypoxanthine Transport, encoded by EFME1162_RS15985 or EFME1162_RS16315.
- H+ [extracellular space] + L-isoleucine [extracellular space] <=> H+ [cytosol] + L-isoleucine [cytosol]. L-isoleucine reversible transport via proton symport, encoded by EFME1162_RS10240 or EFME1162_RS20255.
- L-isoleucine [extracellular space] + Sodium [extracellular space] => L-isoleucine [cytosol] + Sodium [cytosol]. Transport of L-Isoleucine  via Sodium Symport, encoded by 535206.4.2114_27.peg.
- H+ [extracellular space] + Lactulose [extracellular space] <=> H+ [cytosol] + Lactulose [cytosol]. Lactulose transport via proton symport, no gene assigned.
- Lactose [extracellular space] + Phosphoenolpyruvate [cytosol] => Lactose 6-phosphate [cytosol] + Pyruvate [cytosol]. Lactose transport via PEP:Pyr PTS (EC 2.8.3.1), encoded by EFME1162_RS16990 or EFME1162_RS16985 or EFME1162_RS16990.
- ATP [cytosol] + H2O [cytosol] + Lactose [extracellular space] => ADP [cytosol] + H+ [cytosol] + Lactose [cytosol] + phosphate [cytosol]. lactose transport via ABC system (import), encoded by unknown genes and EFME1162_RS19880.
- H+ [extracellular space] + L-leucine [extracellular space] <=> H+ [cytosol] + L-leucine [cytosol]. L-leucine reversible transport via proton symport, encoded by EFME1162_RS20255 or EFME1162_RS10240.
- L-leucine [extracellular space] + Sodium [extracellular space] => L-leucine [cytosol] + Sodium [cytosol]. Transport of L-Leucine via Sodium Symport, encoded by 535206.4.2114_27.peg.
- H+ [extracellular space] + L-lysine [extracellular space] <=> H+ [cytosol] + L-lysine [cytosol]. L-lysine reversible transport via proton symport, encoded by 535206.4.2117_25.peg or 535206.4.2118_23_24.peg or 535206.4.2118_23_24.peg.
- H+ [extracellular space] + L-lactate [extracellular space] <=> H+ [cytosol] + L-lactate [cytosol]. L-Lactate Reversible Transport via Proton Symport, no gene assigned.
- ATP [cytosol] + H2O [cytosol] + Maltohexaose [extracellular space] => ADP [cytosol] + H+ [cytosol] + Maltohexaose [cytosol] + phosphate [cytosol]. maltohexaose transport via ABC system, encoded by EFME1162_RS11440 or (EFME1162_RS11435 or EFME1162_RS17430) or EFME1162_RS11445.
- ATP [cytosol] + H2O [cytosol] + maltotriose [extracellular space] => ADP [cytosol] + H+ [cytosol] + maltotriose [cytosol] + phosphate [cytosol]. Maltotriose transport via ABC system (EC 3.6.3), encoded by (EFME1162_RS11435 or EFME1162_RS17430) and EFME1162_RS11440 and unknown gene and EFME1162_RS11445.
- ATP [cytosol] + H2O [cytosol] + Maltose [extracellular space] => ADP [cytosol] + H+ [cytosol] + Maltose [cytosol] + phosphate [cytosol]. maltose transport via ABC system (EC 3.6.3.19), encoded by (EFME1162_RS12275 and EFME1162_RS12285 and EFME1162_RS12280) or EFME1162_RS17830 or (unknown gene and EFME1162_RS19880 and unknown gene) or (EFME1162_RS11445 and (EFME1162_RS17430 or EFME1162_RS11435) and EFME1162_RS11440).
- Maltose [extracellular space] + Phosphoenolpyruvate [cytosol] => Maltose 6-phosphate [cytosol] + Pyruvate [cytosol]. maltose transport via PEP:Pyr PTS, encoded by EFME1162_RS18815 and EFME1162_RS16705 and EFME1162_RS16705 and unknown gene.
- ATP [cytosol] + H2O [cytosol] + mannotriose (beta-1,4) [extracellular space] => ADP [cytosol] + H+ [cytosol] + mannotriose (beta-1,4) [cytosol] + phosphate [cytosol]. mannotriose transport via ABC transporter, no gene assigned.
- ATP [cytosol] + H2O [cytosol] + D-Mannose [extracellular space] => ADP [cytosol] + H+ [cytosol] + D-Mannose [cytosol] + phosphate [cytosol]. mannose transport via ABC transporter, no gene assigned.
- D-Mannose [extracellular space] + Phosphoenolpyruvate [cytosol] => D-Mannose 6-phosphate [cytosol] + Pyruvate [cytosol]. D-mannose transport via PEP:Pyr PTS, encoded by (EFME1162_RS18440 or EFME1162_RS17880 or EFME1162_RS15125 or EFME1162_RS16540) or (EFME1162_RS18815 and (EFME1162_RS15130 or EFME1162_RS17875 or EFME1162_RS18435) and (EFME1162_RS16545 or EFME1162_RS15135 or EFME1162_RS18430 or EFME1162_RS15140 or EFME1162_RS17870) and unknown gene and (EFME1162_RS17865 or EFME1162_RS15135)).
- ATP [cytosol] + H2O [cytosol] + L-methionyl-L-alanine [extracellular space] => ADP [cytosol] + H+ [cytosol] + L-methionyl-L-alanine [cytosol] + phosphate [cytosol]. L-methionyl-L-alanine transport via ABC system, encoded by (EFME1162_RS17780 or EFME1162_RS17310) or EFME1162_RS17320 or (EFME1162_RS17305 or EFME1162_RS17775) or (EFME1162_RS17325 or EFME1162_RS17755).
- ATP [cytosol] + H2O [cytosol] + D-Methionine [extracellular space] => ADP [cytosol] + H+ [cytosol] + D-Methionine [cytosol] + phosphate [cytosol]. D-methionine transport via ABC system, encoded by unknown gene and (EFME1162_RS19670 or EFME1162_RS10550) and (EFME1162_RS19665 or EFME1162_RS10545 or E6A31_RS02460 [WP_002287678.1] or E6A31_RS02755 [WP_002296185.1]).
- ATP [cytosol] + H2O [cytosol] + L-Methionine Sulfoxide [extracellular space] => ADP [cytosol] + H+ [cytosol] + L-Methionine Sulfoxide [cytosol] + phosphate [cytosol]. L-methionine S-oxide transport via ABC system, encoded by unknown gene and (EFME1162_RS19670 or EFME1162_RS10550) and (E6A31_RS02460 [WP_002287678.1] or E6A31_RS02755 [WP_002296185.1] or EFME1162_RS19665 or EFME1162_RS10545).
- ATP [cytosol] + H2O [cytosol] + L-methionine-R-sulfoxide [extracellular space] => ADP [cytosol] + H+ [cytosol] + L-methionine-R-sulfoxide [cytosol] + phosphate [cytosol]. L-methionine R-oxide transport via ABC system, encoded by (E6A31_RS02755 [WP_002296185.1] or E6A31_RS02460 [WP_002287678.1] or EFME1162_RS10545 or EFME1162_RS19665) and (EFME1162_RS19670 or EFME1162_RS10550) and unknown gene.
- ATP [cytosol] + H2O [cytosol] + L-methionine [extracellular space] => ADP [cytosol] + H+ [cytosol] + L-methionine [cytosol] + phosphate [cytosol]. L-methionine transport via ABC system, encoded by 535206.4.1219_23.peg or 535206.4.175_25.peg or 535206.4.176_24.peg or 535206.4.177_23.peg or 535206.4.1991_25.peg or 535206.4.1992_24.peg or 535206.4.1993_23.peg or 535206.4.231_23.peg or 535206.4.2445_23.peg.
- Menaquinone 8 [cytosol] <=> Menaquinone 8 [extracellular space]. Menaquinone Secretion/ Uptake (Menaquinone 8), no gene assigned.
- D-Mannitol [extracellular space] + Phosphoenolpyruvate [cytosol] => D-Mannitol 1-phosphate [cytosol] + Pyruvate [cytosol]. mannitol transport via PEP:Pyr PTS, encoded by (EFME1162_RS17560 or EFME1162_RS17580 or EFME1162_RS20480) and unknown gene and EFME1162_RS18815 and (EFME1162_RS17550 or EFME1162_RS17575) and (EFME1162_RS17575 or EFME1162_RS17550).
- ATP [cytosol] + H2O [cytosol] + Mn2+ [extracellular space] => ADP [cytosol] + H+ [cytosol] + Mn2+ [cytosol] + phosphate [cytosol]. manganese transport via ABC system (EC 3.6.3.35), encoded by unknown gene and (EFME1162_RS22095 or EFME1162_RS20015) and (EFME1162_RS20005 or EFME1162_RS22110) and (EFME1162_RS22105 or EFME1162_RS20010).
- H+ [extracellular space] + Mn2+ [extracellular space] => H+ [cytosol] + Mn2+ [cytosol]. manganese transport in via proton symport, encoded by EFME1162_RS10160.
- Menaquinone 7 [cytosol] => Menaquinone 7 [extracellular space]. Menaquinone 7 secretion, no gene assigned.
- ATP [cytosol] + H2O [cytosol] + Nicotinate [extracellular space] => ADP [cytosol] + H+ [cytosol] + Nicotinate [cytosol] + phosphate [cytosol]. Nicotinic acid transport in via ABC transporter, encoded by 535206.4.1649.peg.
- H+ [extracellular space] + Sodium [cytosol] <=> H+ [cytosol] + Sodium [extracellular space]. Sodium Proton Antiporter (H:Na Is 1:1), encoded by (EFME1162_RS19320 or EFME1162_RS11525) or ((EFME1162_RS11525 or EFME1162_RS19320) and (nhaC [WP_002296182.1] or nhaC [WP_002286385.1])).
- Ammonium [extracellular space] <=> Ammonium [cytosol]. Transport of Ammonium ion (EC 3.2.1.18), no gene assigned.
- O2 [extracellular space] => O2 [cytosol]. O2 transport in via diffusion, no gene assigned.
- ATP [cytosol] + H2O [cytosol] + Lead [cytosol] => ADP [cytosol] + H+ [cytosol] + Lead [extracellular space] + phosphate [cytosol]. Lead (Pb+2) ABC transporter, encoded by EFME1162_RS14475 or EFME1162_RS13860 or EFME1162_RS18675 or EFME1162_RS13855 or EFME1162_RS21620.
- ATP [cytosol] + H2O [cytosol] + phosphate [extracellular space] => ADP [cytosol] + H+ [cytosol] + 2 phosphate [cytosol]. phosphate transport via ABC system (EC 3.6.3.27), encoded by (EFME1162_RS21540 or EFME1162_RS14605) and EFME1162_RS14610 and EFME1162_RS14615 and (EFME1162_RS14625 or EFME1162_RS14620).
- ATP [cytosol] + H2O [cytosol] + (R)-Pantothenate [extracellular space] => ADP [cytosol] + H+ [cytosol] + phosphate [cytosol] + (R)-Pantothenate [cytosol]. Pantothenate transport via ECF transporter, encoded by 535206.4.1739.peg or 535206.4.36.peg.
- ATP [cytosol] + H2O [cytosol] + L-proline [extracellular space] => ADP [cytosol] + H+ [cytosol] + phosphate [cytosol] + L-proline [cytosol]. L-proline transport via ABC system, encoded by EFME1162_RS19525 or EFME1162_RS19520.
- ATP [cytosol] + H2O [cytosol] + Putrescine [extracellular space] => ADP [cytosol] + H+ [cytosol] + phosphate [cytosol] + Putrescine [cytosol]. Putrescine-ABC transport (EC 3.6.3.31), encoded by unknown gene and EFME1162_RS18415 and unknown gene and EFME1162_RS18410 and EFME1162_RS18400 and EFME1162_RS18405 and unknown gene.
- ATP [cytosol] + H2O [cytosol] + Ubiquinone-8 [extracellular space] => ADP [cytosol] + H+ [cytosol] + phosphate [cytosol] + Ubiquinone-8 [cytosol]. Ubiquinone-8 uptake via ABC transporter, no gene assigned.
- H+ [extracellular space] + Riboflavin [extracellular space] <=> H+ [cytosol] + Riboflavin [cytosol]. riboflavin transport in via proton symport reversible, encoded by EFME1162_RS19220.
- ATP [cytosol] + H2O [cytosol] + Riboflavin [extracellular space] => ADP [cytosol] + H+ [cytosol] + phosphate [cytosol] + Riboflavin [cytosol]. Riboflavin Transport (ATP Dependent), encoded by 535206.4.1902.peg.
- Phosphoenolpyruvate [cytosol] + Salicin [extracellular space] => Pyruvate [cytosol] + Salicin 6-phosphate [cytosol]. salicin transport via PEP:Pyr PTS, encoded by (EFME1162_RS16335 or EFME1162_RS10640 or EFME1162_RS10185) and (EFME1162_RS10185 or EFME1162_RS10640 or EFME1162_RS16335) and EFME1162_RS18815 and unknown gene and (EFME1162_RS16335 or EFME1162_RS10185 or EFME1162_RS10640).
- Phosphoenolpyruvate [cytosol] + D-glucitol [extracellular space] => Pyruvate [cytosol] + D-Sorbitol 6-phosphate [cytosol]. D sorbitol transport via PEPPyr PTS, encoded by EFME1162_RS16230 and EFME1162_RS18815 and unknown gene and (EFME1162_RS15150 or EFME1162_RS17500) and EFME1162_RS16225.
- H+ [extracellular space] + L-serine [extracellular space] <=> H+ [cytosol] + L-serine [cytosol]. L-serine reversible transport via proton symport, encoded by EFME1162_RS20265 or EFME1162_RS20410.
- ATP [cytosol] + H2O [cytosol] + Siroheme [extracellular space] => ADP [cytosol] + H+ [cytosol] + phosphate [cytosol] + Siroheme [cytosol]. Siroheme transport via ABC system, no gene assigned.
- H+ [extracellular space] + sulfate [extracellular space] <=> H+ [cytosol] + sulfate [cytosol]. sulfate transport in via proton symport, encoded by EFME1162_RS10880.
- ATP [cytosol] + H2O [cytosol] + Spermidine [extracellular space] => ADP [cytosol] + H+ [cytosol] + phosphate [cytosol] + Spermidine [cytosol]. spermidine transport via ABC system (EC 3.6.3.31), encoded by unknown gene and EFME1162_RS18415 and EFME1162_RS18400 and unknown gene and EFME1162_RS18405 and EFME1162_RS18410 and unknown gene.
- ATP [cytosol] + H2O [cytosol] + Stachyose [extracellular space] => ADP [cytosol] + H+ [cytosol] + phosphate [cytosol] + Stachyose [cytosol]. stachyose transport via ABC system (import), no gene assigned.
- H+ [extracellular space] + Succinate [extracellular space] <=> H+ [cytosol] + Succinate [cytosol]. succinate transport via proton symport, no gene assigned.
- Phosphoenolpyruvate [cytosol] + Sucrose [extracellular space] => Pyruvate [cytosol] + Sucrose 6-phosphate [cytosol]. sucrose transport via PEP:Pyr PTS (EC 2.7.1.69), encoded by unknown gene and (EFME1162_RS10485 or EFME1162_RS16515) and (EFME1162_RS16515 or EFME1162_RS10485) and EFME1162_RS18815.
- ATP [cytosol] + H2O [cytosol] + Thiamin [extracellular space] => ADP [cytosol] + H+ [cytosol] + phosphate [cytosol] + Thiamin [cytosol]. thiamine transport via ABC system, encoded by 535206.4.1965_24.peg or 535206.4.1966_23.peg or 535206.4.1967_25.peg.
- H+ [extracellular space] + L-threonine [extracellular space] <=> H+ [cytosol] + L-threonine [cytosol]. L-threonine reversible transport via proton symport, no gene assigned.
- Phosphoenolpyruvate [cytosol] + Trehalose [extracellular space] => Pyruvate [cytosol] + alpha,alpha-Trehalose 6-phosphate [cytosol]. trehalose transport via PEP:Pyr PTS (EC 2.7.1.69), encoded by EFME1162_RS18815 and EFME1162_RS21025 and EFME1162_RS21025 and unknown gene.
- H+ [extracellular space] + L-tryptophan [extracellular space] <=> H+ [cytosol] + L-tryptophan [cytosol]. L-tryptophan reversible transport via proton symport, no gene assigned.
- H+ [extracellular space] + Tyramine [extracellular space] <=> H+ [cytosol] + Tyramine [cytosol]. Tyramine transport in via proton symport reversible, no gene assigned.
- H+ [extracellular space] + L-tyrosine [extracellular space] <=> H+ [cytosol] + L-tyrosine [cytosol]. L-tyrosine reversible transport via proton symport, encoded by 535206.4.1431.peg or 535206.4.2143.peg.
- H+ [extracellular space] + uracil [extracellular space] => H+ [cytosol] + uracil [cytosol]. uracil transport in via proton symport, encoded by EFME1162_RS09905.
- H+ [extracellular space] + L-valine [extracellular space] <=> H+ [cytosol] + L-valine [cytosol]. L-valine reversible transport via proton symport, encoded by EFME1162_RS10240 or EFME1162_RS20255.
- Sodium [extracellular space] + L-valine [extracellular space] => Sodium [cytosol] + L-valine [cytosol]. L-Valine Transport in via Sodium Symport, encoded by 535206.4.2114_27.peg.
- H+ [extracellular space] + Xanthine [extracellular space] => H+ [cytosol] + Xanthine [cytosol]. xanthine transport in via proton symport, encoded by 535206.4.2235.peg.
- aldehydo-D-xylose [extracellular space] <=> aldehydo-D-xylose [cytosol]. D-Xylose Reversible Transport, encoded by EFME1162_RS17455.
- Chloride [extracellular space] <=> Chloride [cytosol]. Major Facilitator(MFS) TCDB:2.A.1.14.6, encoded by EFME1162_RS11835.
- 7-Aminoclonazepam [extracellular space] <=> 7-Aminoclonazepam [cytosol]. 7-Aminoclonazepam transport, reversible, hypothetical reaction, no gene assigned.
- 7-Amino Nitrozepam [extracellular space] <=> 7-Amino Nitrozepam [cytosol]. 7-Amino Nitrozepam transport, reversible, hypothetical reaction, no gene assigned.
- Chloramphenicol [extracellular space] <=> Chloramphenicol [cytosol]. Chloramphenicol transport, reversible, hypothetical reaction, no gene assigned.
- Clonazepam [extracellular space] <=> Clonazepam [cytosol]. Clonazepam transport, reversible, hypothetical reaction, no gene assigned.
- 1,4-Dihydroxy-2-naphthoate [extracellular space] <=> 1,4-Dihydroxy-2-naphthoate [cytosol]. Transport of 1,4-Dihydroxy-2-naphthoate, hypothetical reaction, no gene assigned.
- Nitrosochloramphenicol [extracellular space] <=> Nitrosochloramphenicol [cytosol]. Nitrosochloramphenicol transport, reversible, hypothetical reaction, no gene assigned.
- Nitrazepam, Benzalin, Neozepam [extracellular space] <=> Nitrazepam, Benzalin, Neozepam [cytosol]. Nitrazepam transport, reversible, hypothetical reaction, no gene assigned.
- ATP [cytosol] + Cu2+ [extracellular space] + H2O [cytosol] => ADP [cytosol] + Cu2+ [cytosol] + H+ [cytosol] + phosphate [cytosol]. Copper transport via ABC system (EC 3.6.3.4), encoded by EFME1162_RS13855 or EFME1162_RS21620 or EFME1162_RS14475 or WP_002296533.1 or EFME1162_RS18675 or EFME1162_RS13860.
- ATP [cytosol] + Cu2+ [cytosol] + H2O [cytosol] => ADP [cytosol] + Cu2+ [extracellular space] + H+ [cytosol] + phosphate [cytosol]. Copper export via ATPase (EC 3.6.3, 3.6.3.4), encoded by EFME1162_RS18675 or EFME1162_RS13860 or EFME1162_RS14475 or WP_002296533.1 or EFME1162_RS21620 or EFME1162_RS13855.
- ATP [cytosol] + Folate [cytosol] + H2O [cytosol] => ADP [cytosol] + Folate [extracellular space] + H+ [cytosol] + phosphate [cytosol]. Folate Transport by ABCa11, encoded by 535206.4.1531_27.peg or 535206.4.1532_27.peg or 535206.4.1533_26.peg or 535206.4.1652_25.peg or 535206.4.1934_25.peg.
- Folate [extracellular space] + H+ [extracellular space] <=> Folate [cytosol] + H+ [cytosol]. Folate Transport via Proton Symport, no gene assigned.
- ATP [cytosol] + H2O [cytosol] + magnesium [extracellular space] => ADP [cytosol] + H+ [cytosol] + magnesium [cytosol] + phosphate [cytosol]. magnesium transport via ABC system (EC 3.6.3.2), no gene assigned.
- magnesium [cytosol] <=> magnesium [extracellular space]. magnesium transport in/out via permease (no H+), encoded by (WP_002296674.1 or WP_002294163.1 or E6A31_RS03450 [WP_002286649.1] or mgtE [WP_002294561.1]) or EFME1162_RS15055.
- ATP [cytosol] + H2O [cytosol] + D-ribose [cytosol] => ADP [cytosol] + H+ [cytosol] + phosphate [cytosol] + D-ribose [extracellular space]. D-ribose transport out via ABC system, encoded by unknown genes and EFME1162_RS10840 and unknown gene.
- ATP [cytosol] + H2O [cytosol] + D-ribose [extracellular space] => ADP [cytosol] + H+ [cytosol] + phosphate [cytosol] + D-ribose [cytosol]. D-ribose transport via ABC system (EC 3.6.3.17), encoded by unknown gene and EFME1162_RS10840 and unknown genes.

Subsystem: Transport, extracellular